One subsystem of SR_BR (itsamit/BovineGut), a genome-scale metabolic model of an organism or community that the file does not name: 21 reactions and 27 genes.
The model file names no subsystems; reactions are grouped by the subsystem or pathway that their identifiers have in BiGG, VMH, KEGG or MetaCyc, so a group may be only a fragment of its pathway.

reaction | equation | compartment | EC | gene rule | PMID
maltose glucohydrolase | Maltose + H2O => 2 D-Glucose | c0sr | 3.2.1.20 | fig|6666666.1104745.peg.2001 | -
Amylomaltase (maltotetraose) | Maltotetraose + Maltose <=> Maltopentaose + D-Glucose | c0sr | 2.4.1.25, 2.4.1.8, 3.2.1.20 | fig|6666666.1104745.peg.2622 | -
Amylomaltase (maltopentaose) | Maltose + Maltopentaose <=> Maltohexaose + D-Glucose | c0sr | 2.4.1.25, 2.4.1.8, 3.2.1.20 | fig|6666666.1104745.peg.2622 | -
Amylomaltase (maltotriose) | Amylotriose + Maltose <=> D-Glucose + Maltotetraose | c0sr | 2.4.1.25, 2.4.1.8, 3.2.1.20 | fig|6666666.1104745.peg.2622 | -
Maltose alpha-D-glucosylmutase | Maltose <=> TRHL | c0sr | 5.4.99.16 | fig|6666666.1104745.peg.567 | -
ATP alpha D glucose 1 phosphate adenylyltransferase | Glucose-1-phosphate + ATP <=> ADPglucose + PPi | c0sr | 2.7.7.27 | (fig|6666666.1104745.peg.2617) and (fig|6666666.1104745.peg.2618) | -
UDPglucuronate 4-epimerase | UDPglucuronate <=> UDPgalacturonate | c0sr | 5.1.3.6 | fig|6666666.1104745.peg.564 | -
3 phospho D glyceroyl phosphate alpha D glucose 1 phosphate 6 phosphotransferase | H+ + Glucose-1-phosphate + 1,3-Bisphospho-D-glycerate <=> alpha-D-glucose-1,6-biphosphate + 3-Phosphoglycerate | c0sr | 2.7.1.106 | fig|6666666.1104745.peg.1964 or fig|6666666.1104745.peg.2114 | -
Sucrose 6-phosphate fructohydrolase | H2O + 6-Phosphosucrose <=> D-glucose-6-phosphate + D-Fructose | c0sr | 3.2.1.26 | fig|6666666.1104745.peg.216 | -
GTP:alpha-D-glucose-1-phosphate guanylyltransferase | GTP + Glucose-1-phosphate <=> GDP-glucose + PPi | c0sr | 2.7.7.34 | fig|6666666.1104745.peg.2171 | -
cellobiose glucohydrolase | CELB + H2O => 2 beta-D-Glucose | c0br | 3.2.1.21 | fig|6666666.1104739.peg.1312 or fig|6666666.1104739.peg.1251 or fig|6666666.1104739.peg.1311 or fig|6666666.1104739.peg.1313 or fig|6666666.1104739.peg.1113 or fig|6666666.1104739.peg.1243 | -
Maltodextrin glucosidase (maltotriose) | H2O + Amylotriose <=> D-Glucose + Maltose | c0br | 2.4.1.8, 3.2.1.20 | fig|6666666.1104739.peg.1279 | -
Amylomaltase (maltotetraose) | Maltose + Maltotetraose <=> D-Glucose + Maltopentaose | c0br | 2.4.1.25, 2.4.1.8, 3.2.1.20 | fig|6666666.1104739.peg.1756 or fig|6666666.1104739.peg.962 | -
Amylomaltase (maltopentaose) | Maltose + Maltopentaose <=> Maltohexaose + D-Glucose | c0br | 2.4.1.25, 2.4.1.8, 3.2.1.20 | fig|6666666.1104739.peg.1756 or fig|6666666.1104739.peg.962 | -
Amylomaltase (maltotriose) | Maltose + Amylotriose <=> D-Glucose + Maltotetraose | c0br | 2.4.1.25, 2.4.1.8, 3.2.1.20 | fig|6666666.1104739.peg.962 or fig|6666666.1104739.peg.1756 | -
alpha,alpha-Trehalose glucohydrolase | H2O + TRHL <=> 2 D-Glucose | c0br | 3.2.1.28 | fig|6666666.1104739.peg.1742 | -
maltose glucohydrolase | Maltose + H2O => 2 D-Glucose | c0br | 3.2.1.20 | fig|6666666.1104739.peg.1279 or fig|6666666.1104739.peg.1558 or fig|6666666.1104739.peg.1755 or fig|6666666.1104739.peg.1557 or fig|6666666.1104739.peg.1719 | -
Maltose alpha-D-glucosylmutase | Maltose <=> TRHL | c0br | 5.4.99.16 | fig|6666666.1104739.peg.1757 | -
cellobiose glucohydrolase | H2O + CELB => 2 D-Glucose | c0br | 3.2.1.21, 3.2.1.74 | fig|6666666.1104739.peg.1313 or fig|6666666.1104739.peg.1113 or fig|6666666.1104739.peg.1312 or fig|6666666.1104739.peg.1311 or fig|6666666.1104739.peg.1251 | -
sucrose phosphate alpha D glucosyltransferase | Phosphate + Sucrose <=> D-Fructose + Glucose-1-phosphate | c0br | 2.4.1.7 | fig|6666666.1104739.peg.1863 | -
ATP alpha D glucose 1 phosphate adenylyltransferase | Glucose-1-phosphate + ATP <=> ADPglucose + PPi | c0br | 2.7.7.27 | (fig|6666666.1104739.peg.188) and unknown gene | -

Subsystem: Starch and sucrose metabolism